# Degradation of aromatic compounds - Leucobacter aridicollis
KEGG pathway lari01220
Organism: Leucobacter aridicollis (Prokaryotes > Bacteria > Actinomycetota > Leucobacter)
Derived from the reference map by orthology, which does not show that the pathway is active here.
Class: Pathway map

## Reactions
- Catechol => 2-Hydroxymuconate semialdehyde. Catechol + Oxygen <=> 2-Hydroxymuconate semialdehyde (R00816, EC 1.13.11.2). Catalysed by catechol 2,3-dioxygenase: KI794_15810.
- 4-Methylcatechol => 2-Hydroxy-5-methyl-cis,cis-muconic semialdehyde. 4-Methylcatechol + Oxygen <=> 2-Hydroxy-5-methyl-cis,cis-muconic semialdehyde (R05295, EC 1.13.11.2). Catalysed by catechol 2,3-dioxygenase: KI794_15810.
- trans-Cinnamate => cis-3-(3-Carboxyethenyl)-3,5-cyclohexadiene-1,2-diol. trans-Cinnamate + Oxygen + NADH + H+ <=> cis-3-(3-Carboxyethenyl)-3,5-cyclohexadiene-1,2-diol + NAD+ (R06783, EC 1.14.12.19). Catalysed by 3-phenylpropionate/trans-cinnamate dioxygenase ferredoxin component: KI794_07685.
- 2-Hydroxy-5-carboxymethylmuconate semialdehyde => 5-Carboxymethyl-2-hydroxymuconate. 2-Hydroxy-5-carboxymethylmuconate semialdehyde + NAD+ + H2O <=> 5-Carboxymethyl-2-hydroxymuconate + NADH + H+ (R04418, EC 1.2.1.60). Catalysed by 5-carboxymethyl-2-hydroxymuconic-semialdehyde dehydrogenase: hpaE (KI794_05550).
- 2-Carboxy-2,5-dihydro-5-oxofuran-2-acetate => 2-Oxo-2,3-dihydrofuran-5-acetate. 2-Carboxy-2,5-dihydro-5-oxofuran-2-acetate <=> 2-Oxo-2,3-dihydrofuran-5-acetate + CO2 (R03470, EC 4.1.1.44). Catalysed by 4-carboxymuconolactone decarboxylase: KI794_02335.
- 2,3-Dihydroxytoluene => 2-Hydroxy-6-keto-2,4-heptadienoate. 2,3-Dihydroxytoluene + Oxygen <=> 2-Hydroxy-6-keto-2,4-heptadienoate (R04089, EC 1.13.11.2). Catalysed by catechol 2,3-dioxygenase: KI794_15810.
- Adipate semialdehyde => Adipate. Adipate semialdehyde + NADP+ + H2O <=> Adipate + NADPH + H+ (R05099, EC 1.2.1.4). Catalysed by NADP-dependent aldehyde dehydrogenase: KI794_05430.
- 3-Vinylcatechol => 2-Hydroxy-6-oxoocta-2,4,7-trienoate. 3-Vinylcatechol + Oxygen <=> 2-Hydroxy-6-oxoocta-2,4,7-trienoate (R05404, EC 1.13.11.2). Catalysed by catechol 2,3-dioxygenase: KI794_15810.
- Phenylpropanoate => cis-3-(Carboxy-ethyl)-3,5-cyclo-hexadiene-1,2-diol. Phenylpropanoate + Oxygen + NADH + H+ <=> cis-3-(Carboxy-ethyl)-3,5-cyclo-hexadiene-1,2-diol + NAD+ (R06782, EC 1.14.12.19). Catalysed by 3-phenylpropionate/trans-cinnamate dioxygenase ferredoxin component: KI794_07685.
- 1-Hydroxymethylnaphthalene => 1-Naphthaldehyde. 1-Hydroxymethylnaphthalene + NAD+ <=> 1-Naphthaldehyde + NADH + H+ (R06917, EC 1.1.1.1). Catalysed by S-(hydroxymethyl)glutathione dehydrogenase / alcohol dehydrogenase: KI794_02805, KI794_11080; alcohol dehydrogenase, propanol-preferring: adhP (KI794_01985).
- (2-Naphthyl)methanol => 2-Naphthaldehyde. (2-Naphthyl)methanol + NAD+ <=> 2-Naphthaldehyde + NADH + H+ (R06927, EC 1.1.1.1). Catalysed by S-(hydroxymethyl)glutathione dehydrogenase / alcohol dehydrogenase: KI794_02805, KI794_11080; alcohol dehydrogenase, propanol-preferring: adhP.
